AGORA2 Campylobacter coli 111 3: Transport, periplasmatic
Organism: Campylobacter coli 111 3
216 reactions.

1. (S)-propane-1,2-diol diffusion extracellular to periplasm
   (S)-propane-1,2-diol [extracellular space] <-> (S)-propane-1,2-diol [periplasm]

2. S-Propane-1,2-diol facilitated transport, periplasmatic
   (S)-propane-1,2-diol [periplasm] <-> (S)-propane-1,2-diol [cytosol]

3. 7-Aminoclonazepam diffusion extracellular to periplasm
   7-Aminoclonazepam [extracellular space] <-> 7-Aminoclonazepam [periplasm]

4. 7-Aminoclonazepam transport, reversible, hypothetical reaction, periplasmatic
   7-Aminoclonazepam [periplasm] <-> 7-Aminoclonazepam [cytosol]

5. acetate diffusion extracellular to periplasm
   Acetate [extracellular space] <-> Acetate [periplasm]

6. acetate transporter, periplasmatic
   Acetate [periplasm] <-> Acetate [cytosol]

7. Adenine diffusion extracellular to periplasm
   Adenine [extracellular space] <-> Adenine [periplasm]

8. 2-Oxoglutarate diffusion extracellular to periplasm
   2-Oxoglutarate [extracellular space] <-> 2-Oxoglutarate [periplasm]

9. 2-oxoglutarate reversible transport via symport, periplasmatic
   2-Oxoglutarate [periplasm] + H+ [periplasm] <-> 2-Oxoglutarate [cytosol] + H+ [cytosol]

10. L-alanyl-L-aspartate diffusion extracellular to periplasm
   L-alanyl-L-aspartate [extracellular space] <-> L-alanyl-L-aspartate [periplasm]

11. L-alanyl-L-aspartate transport via ABC system, periplasmatic
   L-alanyl-L-aspartate [periplasm] + ATP [cytosol] + H2O [cytosol] -> ADP [cytosol] + L-alanyl-L-aspartate [cytosol] + H+ [cytosol] + phosphate [cytosol]

12. L-alanyl-L-glutamine diffusion extracellular to periplasm
   L-alanyl-L-glutamine [extracellular space] <-> L-alanyl-L-glutamine [periplasm]

13. L-alanyl-L-glutamine transport via ABC system, periplasmatic
   L-alanyl-L-glutamine [periplasm] + ATP [cytosol] + H2O [cytosol] -> ADP [cytosol] + L-alanyl-L-glutamine [cytosol] + H+ [cytosol] + phosphate [cytosol]

14. L-alanyl-L-glutamate diffusion extracellular to periplasm
   L-alanyl-L-glutamate [extracellular space] <-> L-alanyl-L-glutamate [periplasm]

15. L-alanyl-L-glutamate transport via ABC system, periplasmatic
   L-alanyl-L-glutamate [periplasm] + ATP [cytosol] + H2O [cytosol] -> ADP [cytosol] + L-alanyl-L-glutamate [cytosol] + H+ [cytosol] + phosphate [cytosol]

16. L-alanylglycine diffusion extracellular to periplasm
   L-alanylglycine [extracellular space] <-> L-alanylglycine [periplasm]

17. L-alanylglycine transport via ABC system, periplasmatic
   L-alanylglycine [periplasm] + ATP [cytosol] + H2O [cytosol] -> ADP [cytosol] + L-alanylglycine [cytosol] + H+ [cytosol] + phosphate [cytosol]

18. L-alanyl-L-histidine diffusion extracellular to periplasm
   L-alanyl-L-histidine [extracellular space] <-> L-alanyl-L-histidine [periplasm]

19. L-alanyl-L-histidine transport via ABC system, periplasmatic
   L-alanyl-L-histidine [periplasm] + ATP [cytosol] + H2O [cytosol] -> ADP [cytosol] + L-alanyl-L-histidine [cytosol] + H+ [cytosol] + phosphate [cytosol]

20. L-alanyl-L-leucine diffusion extracellular to periplasm
   L-alanyl-L-leucine [extracellular space] <-> L-alanyl-L-leucine [periplasm]

21. L-alanyl-L-leucine transport via ABC system, periplasmatic
   L-alanyl-L-leucine [periplasm] + ATP [cytosol] + H2O [cytosol] -> ADP [cytosol] + L-alanyl-L-leucine [cytosol] + H+ [cytosol] + phosphate [cytosol]

22. L-alanyl-L-threonine diffusion extracellular to periplasm
   L-alanyl-L-threonine [extracellular space] <-> L-alanyl-L-threonine [periplasm]

23. L-alanyl-L-threonine transport via ABC system, periplasmatic
   L-alanyl-L-threonine [periplasm] + ATP [cytosol] + H2O [cytosol] -> ADP [cytosol] + L-alanyl-L-threonine [cytosol] + H+ [cytosol] + phosphate [cytosol]

24. 7-Amino Nitrozepam diffusion extracellular to periplasm
   7-Amino Nitrozepam [extracellular space] <-> 7-Amino Nitrozepam [periplasm]

25. 7-Amino Nitrozepam transport, reversible, hypothetical reaction, periplasmatic
   7-Amino Nitrozepam [periplasm] <-> 7-Amino Nitrozepam [cytosol]

26. L-asparagine diffusion extracellular to periplasm
   L-asparagine [extracellular space] <-> L-asparagine [periplasm]

27. L-asparagine reversible transport via proton symport, periplasmatic
   L-asparagine [periplasm] + H+ [periplasm] <-> L-asparagine [cytosol] + H+ [cytosol]

28. arsenite diffusion extracellular to periplasm
   arsenite [extracellular space] <-> arsenite [periplasm]

29. arsenite transport via diffusion, periplasmatic
   arsenite [periplasm] <-> arsenite [cytosol]

30. arsenate diffusion extracellular to periplasm
   arsenate [extracellular space] <-> arsenate [periplasm]

31. Arsenate transport via permease, periplasmatic
   arsenate [periplasm] <-> arsenate [cytosol]

32. L-aspartate diffusion extracellular to periplasm
   L-aspartate [extracellular space] <-> L-aspartate [periplasm]

33. L-asparate transport via proton symport (3 H), periplasmatic
   L-aspartate [periplasm] + 3 H+ [periplasm] -> L-aspartate [cytosol] + 3 H+ [cytosol]

34. L-aspartate transport in via proton symport, periplasmatic
   L-aspartate [periplasm] + H+ [periplasm] -> L-aspartate [cytosol] + H+ [cytosol]

35. Biotin diffusion extracellular to periplasm
   Biotin [extracellular space] <-> Biotin [periplasm]

36. Benzamide transport via proton symport, periplasm
   Benzamide [periplasm] + H+ [periplasm] <-> Benzamide [cytosol] + H+ [cytosol]

37. beta-glucuronidase reaction product export Benzoate, periplasmatic
   benzoate [cytosol] -> benzoate [periplasm]

38. benzoate diffusion extracellular to periplasm
   benzoate [extracellular space] <-> benzoate [periplasm]

39. chenodeoxycholate diffusion extracellular to periplasm
   chenodeoxycholate [extracellular space] <-> chenodeoxycholate [periplasm]

40. calcium(2+) diffusion extracellular to periplasm, EC 3.6.3.8
   calcium(2+) [extracellular space] <-> calcium(2+) [periplasm]

41. Calcium transport via proton antiport, irreversible, periplasmatic
   calcium(2+) [periplasm] + H+ [cytosol] -> calcium(2+) [cytosol] + H+ [periplasm]

42. cadmium transport out via ABC system, periplasmatic
   ATP [cytosol] + Cadmium [cytosol] + H2O [cytosol] -> ADP [cytosol] + Cadmium [periplasm] + H+ [cytosol] + phosphate [cytosol]

43. cadmium transport out via antiport, reversible, periplasmatic
   Cadmium [cytosol] + H+ [periplasm] + potassium [periplasm] <-> Cadmium [periplasm] + H+ [cytosol] + potassium [cytosol]

44. Cadmium diffusion extracellular to periplasm
   Cadmium [extracellular space] <-> Cadmium [periplasm]

45. potassium transport via uniport reversible (facilitated diffusion), periplasmatic
   potassium [periplasm] <-> potassium [cytosol]

46. potassium proton antiporter irreversible, periplasmatic
   H+ [periplasm] + potassium [cytosol] -> H+ [cytosol] + potassium [periplasm]

47. potassium diffusion extracellular to periplasm
   potassium [extracellular space] <-> potassium [periplasm]

48. ZN2t4, periplasmatic
   H+ [periplasm] + potassium [periplasm] + Zinc [cytosol] <-> H+ [cytosol] + potassium [cytosol] + Zinc [periplasm]

49. Zinc diffusion extracellular to periplasm
   Zinc [extracellular space] <-> Zinc [periplasm]

50. zinc transport via ABC system, periplasmatic, EC 3.6.3.5
   ATP [cytosol] + H2O [cytosol] + Zinc [periplasm] -> ADP [cytosol] + H+ [cytosol] + phosphate [cytosol] + Zinc [cytosol]

51. L-cysteinylglycine diffusion extracellular to periplasm
   L-cysteinylglycine [extracellular space] <-> L-cysteinylglycine [periplasm]

52. L-cysteinylglycine transport via ABC system, periplasmatic
   ATP [cytosol] + L-cysteinylglycine [periplasm] + H2O [cytosol] -> ADP [cytosol] + L-cysteinylglycine [cytosol] + H+ [cytosol] + phosphate [cytosol]

53. Chloramphenicol diffusion extracellular to periplasm
   Chloramphenicol [extracellular space] <-> Chloramphenicol [periplasm]

54. Chloramphenicol transport, reversible, hypothetical reaction, periplasmatic
   Chloramphenicol [periplasm] <-> Chloramphenicol [cytosol]

55. Cholate diffusion extracellular to periplasm
   Cholate [extracellular space] <-> Cholate [periplasm]

56. Chloride diffusion extracellular to periplasm
   Chloride [extracellular space] <-> Chloride [periplasm]

57. Major Facilitator(MFS) TCDB:2.A.1.14.6, periplasmatic
   Chloride [periplasm] <-> Chloride [cytosol]

58. carbon dioxide diffusion extracellular to periplasm
   CO2 [extracellular space] <-> CO2 [periplasm]

59. CO2 Transporter via Diffusion, periplasmatic
   CO2 [periplasm] <-> CO2 [cytosol]

60. Co2+ diffusion extracellular to periplasm
   Co2+ [extracellular space] <-> Co2+ [periplasm]

61. cobalt transport in/out via permease (no H+), periplasmatic
   Co2+ [cytosol] <-> Co2+ [periplasm]

62. Cu2+ diffusion extracellular to periplasm
   Cu2+ [extracellular space] <-> Cu2+ [periplasm]

63. Copper transport via ABC system, periplasmatic
   ATP [cytosol] + Cu2+ [periplasm] + H2O [cytosol] -> ADP [cytosol] + Cu2+ [cytosol] + H+ [cytosol] + phosphate [cytosol]

64. Copper export via ATPase, periplasmatic
   ATP [cytosol] + Cu2+ [cytosol] + H2O [cytosol] -> ADP [cytosol] + Cu2+ [periplasm] + H+ [cytosol] + phosphate [cytosol]

65. L-cysteine diffusion extracellular to periplasm
   L-cysteine [extracellular space] <-> L-cysteine [periplasm]

66. L-cysteine reversible transport via proton symport, periplasmatic
   L-cysteine [periplasm] + H+ [periplasm] <-> L-cysteine [cytosol] + H+ [cytosol]

67. Clonazepam diffusion extracellular to periplasm
   Clonazepam [extracellular space] <-> Clonazepam [periplasm]

68. Clonazepam transport, reversible, hypothetical reaction, periplasmatic
   Clonazepam [periplasm] <-> Clonazepam [cytosol]

69. deoxycholic acid diffusion extracellular to periplasm
   deoxycholic acid [extracellular space] <-> deoxycholic acid [periplasm]

70. laurate diffusion extracellular to periplasm
   laurate [extracellular space] <-> laurate [periplasm]

71. Fatty acid (dodecanoate) transport via facilitated irreversible diffusion, periplasmatic
   laurate [periplasm] <-> laurate [cytosol]

72. glycochenodeoxycholate diffusion extracellular to periplasm
   glycochenodeoxycholate [extracellular space] <-> glycochenodeoxycholate [periplasm]

73. Fe2+ diffusion extracellular to periplasm
   Fe2+ [extracellular space] <-> Fe2+ [periplasm]

74. iron (II) transport via ABC system, periplasmatic
   ATP [cytosol] + Fe2+ [periplasm] + H2O [cytosol] -> ADP [cytosol] + Fe2+ [cytosol] + H+ [cytosol] + phosphate [cytosol]

75. Fe3+ diffusion extracellular to periplasm
   Fe3+ [extracellular space] <-> Fe3+ [periplasm]

76. iron (III) transport via ABC system, periplasmatic, EC 3.6.3.30
   ATP [cytosol] + Fe3+ [periplasm] + H2O [cytosol] -> ADP [cytosol] + Fe3+ [cytosol] + H+ [cytosol] + phosphate [cytosol]

77. Ferrichrome diffusion extracellular to periplasm
   Ferrichrome [extracellular space] <-> Ferrichrome [periplasm]

78. Ferrichrome transport via ABC module, periplasmatic, EC 3.6.3.34
   ATP [cytosol] + Ferrichrome [periplasm] + H2O [cytosol] -> ADP [cytosol] + Ferrichrome [cytosol] + H+ [cytosol] + phosphate [cytosol]

79. L-fucose diffusion extracellular to periplasm
   L-fucose [extracellular space] <-> L-fucose [periplasm]

80. L-fucose transport via proton symport (2 per proton), periplasmatic
   2 L-fucose [periplasm] + H+ [periplasm] <-> 2 L-fucose [cytosol] + H+ [cytosol]

81. Fumarate diffusion extracellular to periplasm
   Fumarate [extracellular space] <-> Fumarate [periplasm]

82. fumarate reversible transport via symport, periplasmatic
   Fumarate [periplasm] + H+ [periplasm] <-> Fumarate [cytosol] + H+ [cytosol]

83. D-Galactose diffusion extracellular to periplasm
   D-Galactose [extracellular space] <-> D-Galactose [periplasm]

84. D-Galactose Transport via Proton Symport, periplasmatic
   D-Galactose [periplasm] + 2 H+ [periplasm] <-> D-Galactose [cytosol] + 2 H+ [cytosol]

85. glycolaldehyde diffusion extracellular to periplasm
   glycolaldehyde [extracellular space] <-> glycolaldehyde [periplasm]

86. Glycoaldehydye reversible transport, periplasmatic
   glycolaldehyde [periplasm] <-> glycolaldehyde [cytosol]

87. Glycocholate diffusion extracellular to periplasm
   glycocholate [extracellular space] <-> glycocholate [periplasm]

88. D-glucose diffusion extracellular to periplasm
   D-glucose [extracellular space] <-> D-glucose [periplasm]

89. D-glucose transport in via proton symport, periplasmatic
   D-glucose [periplasm] + H+ [periplasm] -> D-glucose [cytosol] + H+ [cytosol]

90. L-glutamine diffusion extracellular to periplasm
   L-glutamine [extracellular space] <-> L-glutamine [periplasm]

91. L-glutamine reversible transport via proton symport, periplasmatic
   L-glutamine [periplasm] + H+ [periplasm] <-> L-glutamine [cytosol] + H+ [cytosol]

92. L-glutamate diffusion extracellular to periplasm
   L-glutamate [extracellular space] <-> L-glutamate [periplasm]

93. L-glutamate transport via proton symport, reversible, periplasmatic
   L-glutamate [periplasm] + H+ [periplasm] <-> L-glutamate [cytosol] + H+ [cytosol]

94. Na+/glutamate symport (reversible), periplasmatic
   L-glutamate [periplasm] + Sodium [periplasm] <-> L-glutamate [cytosol] + Sodium [cytosol]

95. Glycyl-L-asparagine diffusion extracellular to periplasm
   Glycyl-L-asparagine [extracellular space] <-> Glycyl-L-asparagine [periplasm]

96. Glycyl-L-asparagine transport via ABC system, periplasmatic
   ATP [cytosol] + Glycyl-L-asparagine [periplasm] + H2O [cytosol] -> ADP [cytosol] + Glycyl-L-asparagine [cytosol] + H+ [cytosol] + phosphate [cytosol]

97. Glycyl-L-aspartate diffusion extracellular to periplasm
   Glycyl-L-aspartate [extracellular space] <-> Glycyl-L-aspartate [periplasm]

98. Glycyl-L-aspartate transport via ABC system, periplasmatic
   ATP [cytosol] + Glycyl-L-aspartate [periplasm] + H2O [cytosol] -> ADP [cytosol] + Glycyl-L-aspartate [cytosol] + H+ [cytosol] + phosphate [cytosol]

99. Gly-Cys diffusion extracellular to periplasm
   Gly-Cys [extracellular space] <-> Gly-Cys [periplasm]

100. Gly-Cys ABC transporter, periplasmatic
   ATP [cytosol] + Gly-Cys [periplasm] + H2O [cytosol] -> ADP [cytosol] + Gly-Cys [cytosol] + H+ [cytosol] + phosphate [cytosol]

101. Glycyl-L-glutamine diffusion extracellular to periplasm
   Glycyl-L-glutamine [extracellular space] <-> Glycyl-L-glutamine [periplasm]

102. Glycyl-L-glutamine transport via ABC system, periplasmatic
   ATP [cytosol] + Glycyl-L-glutamine [periplasm] + H2O [cytosol] -> ADP [cytosol] + Glycyl-L-glutamine [cytosol] + H+ [cytosol] + phosphate [cytosol]

103. Glycyl-L-glutamate diffusion extracellular to periplasm
   Glycyl-L-glutamate [extracellular space] <-> Glycyl-L-glutamate [periplasm]

104. Glycyl-L-glutamate transport via ABC system, periplasmatic
   ATP [cytosol] + Glycyl-L-glutamate [periplasm] + H2O [cytosol] -> ADP [cytosol] + Glycyl-L-glutamate [cytosol] + H+ [cytosol] + phosphate [cytosol]

105. Glycylleucine diffusion extracellular to periplasm
   Glycylleucine [extracellular space] <-> Glycylleucine [periplasm]

106. Transport of Glycylleucine by the Apical Pept1 Amino Acid Transporters, periplasmatic
   Glycylleucine [periplasm] + H+ [periplasm] -> Glycylleucine [cytosol] + H+ [cytosol]

107. Glycyl-L-methionine diffusion extracellular to periplasm
   Glycyl-L-methionine [extracellular space] <-> Glycyl-L-methionine [periplasm]

108. Glycyl-L-methionine transport via ABC system, periplasmatic
   ATP [cytosol] + Glycyl-L-methionine [periplasm] + H2O [cytosol] -> ADP [cytosol] + Glycyl-L-methionine [cytosol] + H+ [cytosol] + phosphate [cytosol]

109. Glycylphenylalanine diffusion extracellular to periplasm
   Glycylphenylalanine [extracellular space] <-> Glycylphenylalanine [periplasm]

110. Glycyl-L-phenylalanine transport via ABC system, periplasmatic
   ATP [cytosol] + Glycylphenylalanine [periplasm] + H2O [cytosol] -> ADP [cytosol] + Glycylphenylalanine [cytosol] + H+ [cytosol] + phosphate [cytosol]

111. Glycylproline diffusion extracellular to periplasm
   Glycylproline [extracellular space] <-> Glycylproline [periplasm]

112. Glycyl-L-proline transport via ABC system, periplasmatic
   ATP [cytosol] + Glycylproline [periplasm] + H2O [cytosol] -> ADP [cytosol] + Glycylproline [cytosol] + H+ [cytosol] + phosphate [cytosol]

113. Glycyl-L-tyrosine diffusion extracellular to periplasm
   Glycyl-L-tyrosine [extracellular space] <-> Glycyl-L-tyrosine [periplasm]

114. Glycyl-L-tyrosine transport via ABC system, periplasmatic
   ATP [cytosol] + Glycyl-L-tyrosine [periplasm] + H2O [cytosol] -> ADP [cytosol] + Glycyl-L-tyrosine [cytosol] + H+ [cytosol] + phosphate [cytosol]

115. Glycine diffusion extracellular to periplasm
   Glycine [extracellular space] <-> Glycine [periplasm]

116. Water diffusion extracellular to periplasm
   H2O [extracellular space] <-> H2O [periplasm]

117. H2O Transport via Diffusion, periplasmatic
   H2O [periplasm] <-> H2O [cytosol]

118. Hydrogen sulfide diffusion extracellular to periplasm
   Hydrogen sulfide [extracellular space] <-> Hydrogen sulfide [periplasm]

119. h2s transport (diffusion), periplasmatic
   Hydrogen sulfide [periplasm] <-> Hydrogen sulfide [cytosol]

120. Mercury (Hg+2) ABC transporter, periplasmatic
   ATP [cytosol] + H2O [cytosol] + Hg2+ [cytosol] -> ADP [cytosol] + H+ [cytosol] + Hg2+ [periplasm] + phosphate [cytosol]

121. Hg2+ diffusion extracellular to periplasm
   Hg2+ [extracellular space] <-> Hg2+ [periplasm]

122. proton diffusion extracellular to periplasm
   H+ [extracellular space] <-> H+ [periplasm]

123. L-isoleucine diffusion extracellular to periplasm
   L-isoleucine [extracellular space] <-> L-isoleucine [periplasm]

124. L-isoleucine transport via ABC system, periplasmatic
   ATP [cytosol] + H2O [cytosol] + L-isoleucine [periplasm] -> ADP [cytosol] + H+ [cytosol] + L-isoleucine [cytosol] + phosphate [cytosol]

125. D-lactate diffusion extracellular to periplasm
   D-lactate [extracellular space] <-> D-lactate [periplasm]

126. D-Lactate Transport via Proton Symport, periplasmatic
   H+ [periplasm] + D-lactate [periplasm] <-> H+ [cytosol] + D-lactate [cytosol]

127. L-lactate diffusion extracellular to periplasm
   L-lactate [extracellular space] <-> L-lactate [periplasm]

128. L-Lactate Reversible Transport via Proton Symport, periplasmatic
   H+ [periplasm] + L-lactate [periplasm] <-> H+ [cytosol] + L-lactate [cytosol]

129. L-leucine diffusion extracellular to periplasm
   L-leucine [extracellular space] <-> L-leucine [periplasm]

130. L-leucine transport via ABC system, periplasmatic
   ATP [cytosol] + H2O [cytosol] + L-leucine [periplasm] -> ADP [cytosol] + H+ [cytosol] + L-leucine [cytosol] + phosphate [cytosol]

131. Glycodeoxycholic Acid diffusion extracellular to periplasm
   Glycodeoxycholic Acid [extracellular space] <-> Glycodeoxycholic Acid [periplasm]

132. (S)-malate(2-) diffusion extracellular to periplasm
   L-malate [extracellular space] <-> L-malate [periplasm]

133. L-malate reversible transport via proton symport, periplasmatic
   H+ [periplasm] + L-malate [periplasm] <-> H+ [cytosol] + L-malate [cytosol]

134. methanol diffusion extracellular to periplasm
   methanol [extracellular space] <-> methanol [periplasm]

135. Methanol Diffusion, periplasmatic
   methanol [periplasm] <-> methanol [cytosol]

136. L-methionyl-L-alanine diffusion extracellular to periplasm
   L-methionyl-L-alanine [extracellular space] <-> L-methionyl-L-alanine [periplasm]

137. L-methionyl-L-alanine transport via ABC system, periplasmatic
   ATP [cytosol] + H2O [cytosol] + L-methionyl-L-alanine [periplasm] -> ADP [cytosol] + H+ [cytosol] + L-methionyl-L-alanine [cytosol] + phosphate [cytosol]

138. L-methionine-R-sulfoxide diffusion extracellular to periplasm
   L-methionine-R-sulfoxide [extracellular space] <-> L-methionine-R-sulfoxide [periplasm]

139. L-methionine R-oxide transport via ABC system, periplasmatic
   ATP [cytosol] + H2O [cytosol] + L-methionine-R-sulfoxide [periplasm] -> ADP [cytosol] + H+ [cytosol] + L-methionine-R-sulfoxide [cytosol] + phosphate [cytosol]

140. L-Methionine Sulfoxide diffusion extracellular to periplasm
   L-Methionine Sulfoxide [extracellular space] <-> L-Methionine Sulfoxide [periplasm]

141. L-methionine S-oxide transport via ABC system, periplasmatic
   ATP [cytosol] + H2O [cytosol] + L-Methionine Sulfoxide [periplasm] -> ADP [cytosol] + H+ [cytosol] + L-Methionine Sulfoxide [cytosol] + phosphate [cytosol]

142. D-Methionine diffusion extracellular to periplasm
   D-Methionine [extracellular space] <-> D-Methionine [periplasm]

143. D-methionine transport via ABC system, periplasmatic
   ATP [cytosol] + H2O [cytosol] + D-Methionine [periplasm] -> ADP [cytosol] + H+ [cytosol] + D-Methionine [cytosol] + phosphate [cytosol]

144. L-methionine diffusion extracellular to periplasm
   L-methionine [extracellular space] <-> L-methionine [periplasm]

145. L-methionine transport via ABC system, periplasmatic
   ATP [cytosol] + H2O [cytosol] + L-methionine [periplasm] -> ADP [cytosol] + H+ [cytosol] + L-methionine [cytosol] + phosphate [cytosol]

146. magnesium diffusion extracellular to periplasm
   magnesium [extracellular space] <-> magnesium [periplasm]

147. magnesium transport via ABC system, periplasmatic
   ATP [cytosol] + H2O [cytosol] + magnesium [periplasm] -> ADP [cytosol] + H+ [cytosol] + magnesium [cytosol] + phosphate [cytosol]

148. magnesium transport in/out via permease (no H+), periplasmatic
   magnesium [cytosol] <-> magnesium [periplasm]

149. Menaquinone Secretion/ Uptake (Menaquinone 8), periplasmatic
   Menaquinone 8 [cytosol] <-> Menaquinone 8 [periplasm]

150. Menaquinone 8 diffusion extracellular to periplasm
   Menaquinone 8 [extracellular space] <-> Menaquinone 8 [periplasm]

151. Mn2+ diffusion extracellular to periplasm
   Mn2+ [extracellular space] <-> Mn2+ [periplasm]

152. manganese transport in via proton symport, periplasmatic
   H+ [periplasm] + Mn2+ [periplasm] -> H+ [cytosol] + Mn2+ [cytosol]

153. Sodium diffusion extracellular to periplasm
   Sodium [extracellular space] <-> Sodium [periplasm]

154. Nicotinic acid transport by proton symport reversible, periplasmatic
   H+ [cytosol] + Nicotinate [cytosol] <-> H+ [periplasm] + Nicotinate [periplasm]

155. Nicotinate diffusion extracellular to periplasm
   Nicotinate [extracellular space] <-> Nicotinate [periplasm]

156. Nicotinamide transport by proton symport reversible, periplasmatic
   H+ [cytosol] + Nicotinamide [cytosol] <-> H+ [periplasm] + Nicotinamide [periplasm]

157. Nicotinamide diffusion extracellular to periplasm
   Nicotinamide [extracellular space] <-> Nicotinamide [periplasm]

158. Nitrosochloramphenicol diffusion extracellular to periplasm
   Nitrosochloramphenicol [extracellular space] <-> Nitrosochloramphenicol [periplasm]

159. Nitrosochloramphenicol transport, reversible, hypothetical reaction, periplasmatic
   Nitrosochloramphenicol [periplasm] <-> Nitrosochloramphenicol [cytosol]

160. Transport of Ammonium ion, periplasmatic
   Ammonium [periplasm] <-> Ammonium [cytosol]

161. Ammonium diffusion extracellular to periplasm
   Ammonium [extracellular space] <-> Ammonium [periplasm]

162. NMN diffusion extracellular to periplasm
   NMN [extracellular space] <-> NMN [periplasm]

163. Nitrite diffusion extracellular to periplasm
   Nitrite [extracellular space] <-> Nitrite [periplasm]

164. Nitrate diffusion extracellular to periplasm
   Nitrate [extracellular space] <-> Nitrate [periplasm]

165. Nitrazepam, Benzalin, Neozepam diffusion extracellular to periplasm
   Nitrazepam, Benzalin, Neozepam [extracellular space] <-> Nitrazepam, Benzalin, Neozepam [periplasm]

166. Nitrazepam transport, reversible, hypothetical reaction, periplasmatic
   Nitrazepam, Benzalin, Neozepam [periplasm] <-> Nitrazepam, Benzalin, Neozepam [cytosol]

167. O2 transport in via diffusion, periplasmatic
   O2 [periplasm] -> O2 [cytosol]

168. O2 diffusion extracellular to periplasm
   O2 [extracellular space] <-> O2 [periplasm]

169. Oxalate secretion by diffusion, periplasmatic
   oxalate(2-) [cytosol] -> oxalate(2-) [periplasm]

170. oxalate(2-) diffusion extracellular to periplasm
   oxalate(2-) [extracellular space] <-> oxalate(2-) [periplasm]

171. Lead diffusion extracellular to periplasm
   Lead [extracellular space] <-> Lead [periplasm]

172. Lead (Pb+2) ABC transporter, periplasmatic
   ATP [cytosol] + H2O [cytosol] + Lead [cytosol] -> ADP [cytosol] + H+ [cytosol] + Lead [periplasm] + phosphate [cytosol]

173. p-Cresol diffusion extracellular to periplasm
   p-Cresol [extracellular space] <-> p-Cresol [periplasm]

174. p-cresol transport via proton symport, periplasmatic
   H+ [periplasm] + p-Cresol [periplasm] <-> H+ [cytosol] + p-Cresol [cytosol]

175. Protoheme diffusion extracellular to periplasm
   Protoheme [extracellular space] <-> Protoheme [periplasm]

176. Heme transport via ABC system, periplasmatic
   ATP [cytosol] + H2O [cytosol] + Protoheme [periplasm] -> ADP [cytosol] + H+ [cytosol] + Protoheme [cytosol] + phosphate [cytosol]

177. Pimelate diffusion extracellular to periplasm
   Pimelate [extracellular space] <-> Pimelate [periplasm]

178. pimelate transport via diffusion, reversible, periplasmatic
   Pimelate [periplasm] <-> Pimelate [cytosol]

179. phosphate transport via ABC system, periplasmatic
   ATP [cytosol] + H2O [cytosol] + phosphate [periplasm] -> ADP [cytosol] + H+ [cytosol] + 2 phosphate [cytosol]

180. PIt6b irreversible, periplasmatic
   H+ [periplasm] + phosphate [periplasm] -> H+ [cytosol] + phosphate [cytosol]

181. PIt7ir, periplasmatic
   3 Sodium [periplasm] + phosphate [periplasm] -> 3 Sodium [cytosol] + phosphate [cytosol]

182. hydrogenphosphate diffusion extracellular to periplasm
   phosphate [extracellular space] <-> phosphate [periplasm]

183. (R)-Pantothenate diffusion extracellular to periplasm
   (R)-Pantothenate [extracellular space] <-> (R)-Pantothenate [periplasm]

184. Pantothenate sodium symporter, periplasmatic
   Sodium [periplasm] + (R)-Pantothenate [periplasm] -> Sodium [cytosol] + (R)-Pantothenate [cytosol]

185. Propionate transport via proton symport reversible, periplasmatic
   H+ [cytosol] + Propionate [cytosol] <-> H+ [periplasm] + Propionate [periplasm]

186. propionate diffusion extracellular to periplasm
   Propionate [extracellular space] <-> Propionate [periplasm]

187. Diphosphate export via proton symport, periplasmatic
   H+ [cytosol] + Diphosphate [cytosol] -> H+ [periplasm] + Diphosphate [periplasm]

188. Diphosphate diffusion extracellular to periplasm
   Diphosphate [extracellular space] <-> Diphosphate [periplasm]

189. L-proline diffusion extracellular to periplasm
   L-proline [extracellular space] <-> L-proline [periplasm]

190. Transport of Proline via Pat4, periplasmatic
   L-proline [periplasm] <-> L-proline [cytosol]

191. L proline transport in via proton symport, periplasmatic
   H+ [periplasm] + L-proline [periplasm] -> H+ [cytosol] + L-proline [cytosol]

192. Na+/Proline-L Symporter, periplasmatic
   Sodium [periplasm] + L-proline [periplasm] -> Sodium [cytosol] + L-proline [cytosol]

193. pyruvate diffusion extracellular to periplasm
   Pyruvate [extracellular space] <-> Pyruvate [periplasm]

194. Transport of Pyruvate Reversible via Proton Symport, periplasmatic
   H+ [periplasm] + Pyruvate [periplasm] <-> H+ [cytosol] + Pyruvate [cytosol]

195. Riboflavin diffusion extracellular to periplasm
   Riboflavin [extracellular space] <-> Riboflavin [periplasm]

196. riboflavin transport in via proton symport reversible, periplasmatic
   H+ [periplasm] + Riboflavin [periplasm] <-> H+ [cytosol] + Riboflavin [cytosol]

197. L-serine diffusion extracellular to periplasm
   L-serine [extracellular space] <-> L-serine [periplasm]

198. Major Facilitator (Mfs) Tcdb:2.A.18.8.1, periplasmatic
   H+ [periplasm] + L-serine [periplasm] -> H+ [cytosol] + L-serine [cytosol]

199. Major Facilitator (Mfs) Tcdb:2.A.1.44.1, periplasmatic
   L-serine [periplasm] <-> L-serine [cytosol]

200. sulfate diffusion extracellular to periplasm
   sulfate [extracellular space] <-> sulfate [periplasm]

201. sulfate transport in via proton symport, periplasmatic
   H+ [periplasm] + sulfate [periplasm] <-> H+ [cytosol] + sulfate [cytosol]

202. Spermidine diffusion extracellular to periplasm
   Spermidine [extracellular space] <-> Spermidine [periplasm]

203. spermidine transport via ABC system, periplasmatic, EC 3.6.3.31
   ATP [cytosol] + H2O [cytosol] + Spermidine [periplasm] -> ADP [cytosol] + H+ [cytosol] + phosphate [cytosol] + Spermidine [cytosol]

204. Succinate diffusion extracellular to periplasm
   Succinate [extracellular space] <-> Succinate [periplasm]

205. Succintate transport via proton symport (3 H), periplasmatic
   3 H+ [periplasm] + Succinate [periplasm] -> 3 H+ [cytosol] + Succinate [cytosol]

206. succinate transport via proton symport, periplasmatic
   H+ [periplasm] + Succinate [periplasm] <-> H+ [cytosol] + Succinate [cytosol]

207. Taurine diffusion extracellular to periplasm
   Taurine [extracellular space] <-> Taurine [periplasm]

208. Taurocholate diffusion extracellular to periplasm
   taurocholate [extracellular space] <-> taurocholate [periplasm]

209. taurochenodeoxycholate diffusion extracellular to periplasm
   taurochenodeoxycholate [extracellular space] <-> taurochenodeoxycholate [periplasm]

210. Taurodeoxycholic acid diffusion extracellular to periplasm
   Taurodeoxycholic acid [extracellular space] <-> Taurodeoxycholic acid [periplasm]

211. Thiamin diffusion extracellular to periplasm
   Thiamin [extracellular space] <-> Thiamin [periplasm]

212. thiamine transport via ABC system, periplasmatic
   ATP [cytosol] + H2O [cytosol] + Thiamin [periplasm] -> ADP [cytosol] + H+ [cytosol] + phosphate [cytosol] + Thiamin [cytosol]

213. tetradecanoate (n-C14:0) diffusion extracellular to periplasm
   tetradecanoate (n-C14:0) [extracellular space] <-> tetradecanoate (n-C14:0) [periplasm]

214. Tetradecanoate transport via proton symport, periplasmatic
   H+ [periplasm] + tetradecanoate (n-C14:0) [periplasm] -> H+ [cytosol] + tetradecanoate (n-C14:0) [cytosol]

215. L-valine diffusion extracellular to periplasm
   L-valine [extracellular space] <-> L-valine [periplasm]

216. L-valine transport via ABC system, periplasmatic
   ATP [cytosol] + H2O [cytosol] + L-valine [periplasm] -> ADP [cytosol] + H+ [cytosol] + phosphate [cytosol] + L-valine [cytosol]